Lipoic acid metabolism in Francisella tularensis subsp. tularensis (strain SCHU S4 / Schu 4)
Subsystem of Path2Models BMID000000140393, a genome-scale metabolic model of Francisella tularensis subsp. tularensis (strain SCHU S4 / Schu 4). It holds 6 reactions and 3 genes.
The model assigns no subsystems; reactions are grouped by the KEGG pathway of their KEGG reaction, so a group may be only a fragment of its pathway. Arrows are two-way because the pipeline did not curate directions.

1. R07771 (MNXR60509_i), EC 2.7.7.63
   AMP + a [lipoyl-carrier protein] N6-lipoyl-L-lysine <-> lipoyl-AMP(1-) + apoprotein  (intracellular)
   Genes: FTT_0690c

2. ATP:lipoate adenylyltransferase (MNXR8719_i), EC 2.7.7.63
   H(+) + lipoate + ATP <-> diphosphate(3-) + lipoyl-AMP(1-)  (intracellular)
   Genes: FTT_0690c

3. lipoyl-[acp]:protein N6-lipoyltransferase (MNXR60508_i), EC 2.3.1.181
   holo-[acyl-carrier protein] + a [lipoyl-carrier protein] N6-lipoyl-L-lysine <-> Lipoyl-[acp] + apoprotein  (intracellular)
   Genes: FTT_1031

4. octanoyl-[acp]:sulfur sulfurtransferase (MNXR60507_i), EC 2.8.1.8
   2 5'-deoxyadenosine + 2 L-methionine zwitterion + Lipoyl-[acp] <-> 2 S-adenosyl-L-methionine + 2 a sulfur acceptor + octanoyl-[acyl-carrier protein]  (intracellular)
   Genes: FTT_0653

5. protein N6-(octanoyl)lysine:sulfur sulfurtransferase (MNXR60506_i), EC 2.8.1.8
   2 5'-deoxyadenosine + 2 L-methionine zwitterion + a [lipoyl-carrier protein] N6-lipoyl-L-lysine <-> 2 S-adenosyl-L-methionine + Protein N6-(octanoyl)lysine + 2 a sulfur acceptor  (intracellular)
   Genes: FTT_0653

6. octanoyl-[acp]:protein N6-octanoyltransferase (MNXR48828_i), EC 2.3.1.181
   apoprotein + octanoyl-[acyl-carrier protein] <-> Protein N6-(octanoyl)lysine + holo-[acyl-carrier protein]  (intracellular)
   Genes: FTT_1031